Cardiolipin Biosynthesis CL(16:0/16:0/18:0/22:5(4Z,7Z,10Z,13Z,16Z)) (SMP0026981, PW027858)

Organism: Homo sapiens
Category: Metabolite Pathway / Metabolic

Reactions
1. NADH + Dihydroxyacetone phosphate + Hydrogen Ion => NAD + Glycerol 3-phosphate; catalyst: Glycerol-3-phosphate dehydrogenase [NAD(+)], cytoplasmic (GPD1)
2. Palmityl-CoA + Glycerol 3-phosphate => Coenzyme A + LPA(16:0/0:0); catalyst: Glycerol-3-phosphate acyltransferase 1, mitochondrial (GPAM)
3. Palmityl-CoA + LPA(16:0/0:0) => Coenzyme A + PA(16:0/16:0); catalyst: 1-acyl-sn-glycerol-3-phosphate acyltransferase epsilon (AGPAT5)
4. Cytidine triphosphate + PA(16:0/16:0) => Pyrophosphate + CDP-DG(16:0/16:0); catalyst: Phosphatidate cytidylyltransferase 2 (CDS2); EC 2.7.7.41
5. Glycerol 3-phosphate + CDP-DG(16:0/16:0) => Cytidine monophosphate + PGP(16:0/16:0); catalyst: CDP-diacylglycerol--glycerol-3-phosphate 3-phosphatidyltransferase, mitochondrial (PGS1); EC 2.7.8.5
6. Water + PGP(16:0/16:0) => PG(16:0/16:0) + Phosphate; catalyst: Phosphatidylglycerophosphatase and protein-tyrosine phosphatase 1 (PTPMT1)
7. CDP-DG(18:0/22:5(4Z,7Z,10Z,13Z,16Z)) + PG(16:0/16:0) => Cytidine monophosphate + CL(16:0/16:0/18:0/22:5(4Z,7Z,10Z,13Z,16Z)); catalyst: Cardiolipin synthase (CRLS1)

Linked pathways
Glycolysis via Dihydroxyacetone phosphate

Proteins
Phosphatidate cytidylyltransferase 2 (CDS2, O95674); Cardiolipin synthase (CRLS1, Q9UJA2); CDP-diacylglycerol--glycerol-3-phosphate 3-phosphatidyltransferase, mitochondrial (PGS1, Q32NB8); Glycerol-3-phosphate acyltransferase 1, mitochondrial (GPAM, Q9HCL2); Glycerol-3-phosphate dehydrogenase [NAD(+)], cytoplasmic (GPD1, P21695); Phosphatidylglycerophosphatase and protein-tyrosine phosphatase 1 (PTPMT1, Q8WUK0); 1-acyl-sn-glycerol-3-phosphate acyltransferase epsilon (AGPAT5, Q9NUQ2)

Metabolites
CDP-DG(16:0/16:0); CDP-DG(18:0/22:5(4Z,7Z,10Z,13Z,16Z)); CL(16:0/16:0/18:0/22:5(4Z,7Z,10Z,13Z,16Z)); Coenzyme A; Cytidine monophosphate; Cytidine triphosphate; Dihydroxyacetone phosphate; Glycerol 3-phosphate; Hydrogen Ion; LPA(16:0/0:0); NAD; NADH; PA(16:0/16:0); PG(16:0/16:0); PGP(16:0/16:0); Palmityl-CoA; Phosphate; Pyrophosphate; Water

Description
Cardiolipin (CL) is an important component of the inner mitochondrial membrane where it constitutes about 20% of the total lipid composition. It is essential for the optimal function of numerous enzymes that are involved in mitochondrial energy metabolism. (Wikipedia) Cardiolipin biosynthesis occurs mainly in the mitochondria, but there also exists an alternative synthesis route for CDP-diacylglycerol that takes place in the endoplasmic reticulum. This second route may supplement this pathway. All membrane-localized enzymes are coloured dark green in the image. First, dihydroxyacetone phosphate (or glycerone phosphate) from glycolysis is used by the cytosolic enzyme glycerol-3-phosphate dehydrogenase [NAD(+)] to synthesize sn-glycerol 3-phosphate. Second, the mitochondrial outer membrane enzyme glycerol-3-phosphate acyltransferase esterifies an acyl-group to the sn-1 position of sn-glycerol 3-phosphate to form 1-acyl-sn-glycerol 3-phosphate (lysophosphatidic acid or LPA). Third, the enzyme 1-acyl-sn-glycerol-3-phosphate acyltransferase converts LPA into phosphatidic acid (PA or 1,2-diacyl-sn-glycerol 3-phosphate) by esterifying an acyl-group to the sn-2 position of the glycerol backbone. PA is then transferred to the inner mitochondrial membrane to continue cardiolipin synthesis. Fourth, magnesium-dependent phosphatidate cytidylyltransferase catalyzes the conversion of PA into CDP-diacylglycerol. Fifth, CDP-diacylglycerol--glycerol-3-phosphate 3-phosphatidyltransferase synthesizes phosphatidylglycerophosphate (PGP). Sixth, phosphatidylglycerophosphatase and protein-tyrosine phosphatase dephosphorylates PGP to form phosphatidylglycerol (PG). Last, cardiolipin synthase catalyzes the synthesis of cardiolipin by transferring a phosphatidyl group from a second CDP-diacylglycerol to PG. It requires a divalent metal cation cofactor.

References
PMID 16678169, PMID 21173190, PMID 22409430, PMID 18238778, PMID 16460752, PMID 24549054, PMID 7772607, PMID 14702039, PMID 17974005